Galactose metabolism in Enterococcus faecium E1636
Subsystem of AGORA2 Enterococcus faecium E1636, a genome-scale metabolic model of Enterococcus faecium E1636, version 2.01. It holds 12 reactions and 21 genes.

1. 6-phospho-beta-galactosidase (6PGALSZ), EC 3.2.1.85
   H2O + Lactose 6-phosphate ⇌ 6-Phospho-D-galactose + D-glucose  (cytosol)

2. 6-phospho-beta-galactosidase (6PGALSZ2i), EC 3.2.1.85
   H2O + Lactose 6-phosphate ⇌ 6-Phospho-D-galactose + beta D-glucose  (cytosol)
   Genes: EFME1636_RS04065 or WP_002297376.1
   MetaNetX MNXR59466

3. galactose-6-phosphate isomerase (GAL6PI), EC 5.3.1.26
   6-Phospho-D-galactose ⇌ D-Tagatose 6-phosphate  (cytosol)
   Genes: EFME1636_RS05885 or WP_002297697.1
   MetaNetX MNXR55526

4. 3-Ketolactose galactohydrolase (KLGH)
   3-Ketolactose + H2O ⇌ 3-Keto-beta-D-galactose + beta D-glucose  (cytosol)
   Genes: WP_002298762.1 or EFME1636_RS11580 or WP_002327845.1 or WP_002297670.1

5. b-galactosidase (LACZ), EC 3.2.1.23
   H2O + Lactose → D-Galactose + D-glucose  (cytosol)
   Genes: EFME1636_RS12135 or (EFME1636_RS11580 or WP_002297670.1 or WP_002327845.1 or WP_002298762.1) or EFME1636_RS12130 or (WP_002298762.1 or WP_002327845.1 or WP_002297670.1 or EFME1636_RS11580)
   MetaNetX MNXR93705

6. Galactokinase (GALK), EC 2.7.1.6
   ATP + D-Galactose → ADP + D-galactopyranose 1-phosphate + H+  (cytosol)
   Genes: E6A31_RS02120 [WP_002286858.1] or EFME1636_RS07170
   MetaNetX MNXR32659

7. Galactose-1-Phosphate Uridylyltransferase (GALT), EC 2.7.7.10, 2.7.7.64
   D-galactopyranose 1-phosphate + H+ + UTP ⇌ Diphosphate + UDP-D-galactose(2-)  (cytosol)
   Genes: EFME1636_RS05505 or WP_002288451.1
   Rhea 14212; KEGG R00502; MetaNetX MNXR100014

8. UDPglucose 4-Epimerase (UDPG4E), EC 5.1.3.2
   UDPglucose ⇌ UDP-D-galactose(2-)  (cytosol)
   Genes: WP_002299699.1 or EFME1636_RS10345 or EFME1636_RS05510
   KEGG R00291; MetaNetX MNXR105057

9. UDPglucose-Hexose-1-Phosphate Uridylyltransferase (UGLT), EC 2.7.7.12
   D-galactopyranose 1-phosphate + UDPglucose ⇌ D-Glucose 1-phosphate + UDP-D-galactose(2-)  (cytosol)
   KEGG R00955; MetaNetX MNXR105090

10. UTP-Glucose-1-Phosphate Uridylyltransferase (GALU), EC 2.7.7.9
   D-Glucose 1-phosphate + H+ + UTP ⇌ Diphosphate + UDPglucose  (cytosol)
   Genes: galU [WP_002287122.1] or EFME1636_RS12650 or EFME1636_RS0103725 or galU [WP_002289574.1]
   MetaNetX MNXR69105

11. 1,4-Lactone hydroxyacylhydrolase (LHAH)
   1,4-Lactone + H2O ⇌ 4-Hydroxyacid + H+  (cytosol)
   Genes: pth [WP_002287401.1]

12. Tagatose-bisphosphate aldolase (TGBPA), EC 4.1.2.40
   D-Tagatose 1,6-biphosphate ⇌ Dihydroxyacetone phosphate + Glyceraldehyde 3-phosphate  (cytosol)
   MetaNetX MNXR51075